AGORA2 Clostridium bolteae 90A5: Transport, extracellular (part 2 of 2)
Organism: Clostridium bolteae 90A5
174 reactions and 369 genes.

70. Glycyl-L-methionine transport via ABC system (GLYMETabc)
   ATP [cytosol] + Glycyl-L-methionine [extracellular space] + H2O [cytosol] => ADP [cytosol] + Glycyl-L-methionine [cytosol] + H+ [cytosol] + phosphate [cytosol]
   Genes: (HMPREF1095_RS03055 or HMPREF1095_RS16610 or HMPREF1095_RS13195 or HMPREF1095_RS18600 or HMPREF1095_RS20085 or HMPREF1095_RS02845 or HMPREF1095_RS23155 or HMPREF1095_RS18510 or HMPREF1095_RS14400 or HMPREF1095_RS02910 or HMPREF1095_RS16785 or HMPREF1095_RS12300 or HMPREF1095_RS23225 or HMPREF1095_RS13565) or (HMPREF1095_RS18590 or HMPREF1095_RS12310 or HMPREF1095_RS02925 or HMPREF1095_RS16795) or (HMPREF1095_RS16790 or HMPREF1095_RS03050 or HMPREF1095_RS02905 or HMPREF1095_RS20090 or HMPREF1095_RS18515 or HMPREF1095_RS02840 or HMPREF1095_RS13570 or HMPREF1095_RS12305 or HMPREF1095_RS13200 or HMPREF1095_RS16615 or HMPREF1095_RS01165 or HMPREF1095_RS14405 or HMPREF1095_RS23150 or HMPREF1095_RS18605 or HMPREF1095_RS23220) or (HMPREF1095_RS23230 or HMPREF1095_RS20110 or HMPREF1095_RS02915 or HMPREF1095_RS16630 or HMPREF1095_RS00140 or HMPREF1095_RS13560 or HMPREF1095_RS13190) or (HMPREF1095_RS18610 or HMPREF1095_RS06765 or HMPREF1095_RS23130 or HMPREF1095_RS12320 or HMPREF1095_RS18505 or HMPREF1095_RS02040 or HMPREF1095_RS16780 or HMPREF1095_RS03045 or HMPREF1095_RS14420 or HMPREF1095_RS02850)

71. Glycyl-L-phenylalanine transport via ABC system (GLYPHEabc)
   ATP [cytosol] + Glycylphenylalanine [extracellular space] + H2O [cytosol] => ADP [cytosol] + Glycylphenylalanine [cytosol] + H+ [cytosol] + phosphate [cytosol]
   Genes: (HMPREF1095_RS23225 or HMPREF1095_RS13565 or HMPREF1095_RS16785 or HMPREF1095_RS12300 or HMPREF1095_RS23155 or HMPREF1095_RS18510 or HMPREF1095_RS14400 or HMPREF1095_RS02910 or HMPREF1095_RS03055 or HMPREF1095_RS16610 or HMPREF1095_RS13195 or HMPREF1095_RS20085 or HMPREF1095_RS02845 or HMPREF1095_RS18600) or (HMPREF1095_RS12310 or HMPREF1095_RS02925 or HMPREF1095_RS16795 or HMPREF1095_RS18590) or (HMPREF1095_RS03050 or HMPREF1095_RS02905 or HMPREF1095_RS16790 or HMPREF1095_RS02840 or HMPREF1095_RS20090 or HMPREF1095_RS18515 or HMPREF1095_RS13200 or HMPREF1095_RS13570 or HMPREF1095_RS12305 or HMPREF1095_RS16615 or HMPREF1095_RS01165 or HMPREF1095_RS14405 or HMPREF1095_RS18605 or HMPREF1095_RS23150 or HMPREF1095_RS23220) or (HMPREF1095_RS20110 or HMPREF1095_RS23230 or HMPREF1095_RS00140 or HMPREF1095_RS16630 or HMPREF1095_RS02915 or HMPREF1095_RS13190 or HMPREF1095_RS13560) or (HMPREF1095_RS12320 or HMPREF1095_RS23130 or HMPREF1095_RS18610 or HMPREF1095_RS06765 or HMPREF1095_RS14420 or HMPREF1095_RS02850 or HMPREF1095_RS16780 or HMPREF1095_RS02040 or HMPREF1095_RS18505 or HMPREF1095_RS03045)

72. Glycyl-L-proline transport via ABC system (GLYPROabc)
   ATP [cytosol] + Glycylproline [extracellular space] + H2O [cytosol] => ADP [cytosol] + Glycylproline [cytosol] + H+ [cytosol] + phosphate [cytosol]
   Genes: (HMPREF1095_RS03055 or HMPREF1095_RS13195 or HMPREF1095_RS16610 or HMPREF1095_RS20085 or HMPREF1095_RS02845 or HMPREF1095_RS18600 or HMPREF1095_RS23155 or HMPREF1095_RS14400 or HMPREF1095_RS18510 or HMPREF1095_RS02910 or HMPREF1095_RS16785 or HMPREF1095_RS12300 or HMPREF1095_RS23225 or HMPREF1095_RS13565) or (HMPREF1095_RS18590 or HMPREF1095_RS16795 or HMPREF1095_RS12310 or HMPREF1095_RS02925) or (HMPREF1095_RS20090 or HMPREF1095_RS18515 or HMPREF1095_RS02840 or HMPREF1095_RS16790 or HMPREF1095_RS02905 or HMPREF1095_RS03050 or HMPREF1095_RS16615 or HMPREF1095_RS12305 or HMPREF1095_RS13570 or HMPREF1095_RS13200 or HMPREF1095_RS01165 or HMPREF1095_RS14405 or HMPREF1095_RS23220 or HMPREF1095_RS23150 or HMPREF1095_RS18605) or (HMPREF1095_RS00140 or HMPREF1095_RS16630 or HMPREF1095_RS02915 or HMPREF1095_RS20110 or HMPREF1095_RS23230 or HMPREF1095_RS13560 or HMPREF1095_RS13190) or (HMPREF1095_RS06765 or HMPREF1095_RS18610 or HMPREF1095_RS12320 or HMPREF1095_RS23130 or HMPREF1095_RS03045 or HMPREF1095_RS16780 or HMPREF1095_RS18505 or HMPREF1095_RS02040 or HMPREF1095_RS02850 or HMPREF1095_RS14420)

73. Glycyl-L-tyrosine transport via ABC system (GLYTYRabc)
   ATP [cytosol] + Glycyl-L-tyrosine [extracellular space] + H2O [cytosol] => ADP [cytosol] + Glycyl-L-tyrosine [cytosol] + H+ [cytosol] + phosphate [cytosol]
   Genes: (HMPREF1095_RS13565 or HMPREF1095_RS23225 or HMPREF1095_RS12300 or HMPREF1095_RS16785 or HMPREF1095_RS18510 or HMPREF1095_RS14400 or HMPREF1095_RS02910 or HMPREF1095_RS23155 or HMPREF1095_RS13195 or HMPREF1095_RS16610 or HMPREF1095_RS20085 or HMPREF1095_RS02845 or HMPREF1095_RS18600 or HMPREF1095_RS03055) or (HMPREF1095_RS16795 or HMPREF1095_RS02925 or HMPREF1095_RS12310 or HMPREF1095_RS18590) or (HMPREF1095_RS18515 or HMPREF1095_RS20090 or HMPREF1095_RS02840 or HMPREF1095_RS16790 or HMPREF1095_RS02905 or HMPREF1095_RS03050 or HMPREF1095_RS16615 or HMPREF1095_RS13570 or HMPREF1095_RS12305 or HMPREF1095_RS13200 or HMPREF1095_RS14405 or HMPREF1095_RS01165 or HMPREF1095_RS23220 or HMPREF1095_RS23150 or HMPREF1095_RS18605) or (HMPREF1095_RS00140 or HMPREF1095_RS16630 or HMPREF1095_RS02915 or HMPREF1095_RS20110 or HMPREF1095_RS23230 or HMPREF1095_RS13190 or HMPREF1095_RS13560) or (HMPREF1095_RS12320 or HMPREF1095_RS23130 or HMPREF1095_RS06765 or HMPREF1095_RS18610 or HMPREF1095_RS02850 or HMPREF1095_RS14420 or HMPREF1095_RS03045 or HMPREF1095_RS16780 or HMPREF1095_RS18505 or HMPREF1095_RS02040)

74. glycine reversible transport via sodium symport (GLYt4r)
   Glycine [extracellular space] + Sodium [extracellular space] <=> Glycine [cytosol] + Sodium [cytosol]
   Genes: HMPREF1095_RS19105 or HMPREF1095_RS13275

75. guanine transport in via proton symport (GUAt2)
   Guanine [extracellular space] + H+ [extracellular space] => Guanine [cytosol] + H+ [cytosol]

76. H2O Transport via Diffusion (H2Ot)
   H2O [extracellular space] <=> H2O [cytosol]

77. Heme transport via ABC system (HEMEti), EC 3.6.3.41
   ATP [cytosol] + H2O [cytosol] + Protoheme [extracellular space] => ADP [cytosol] + H+ [cytosol] + Protoheme [cytosol] + phosphate [cytosol]

78. hexanesulfonate transport via ABC system (HEXSabc)
   ATP [cytosol] + H2O [cytosol] + hexanesulfonate [extracellular space] => ADP [cytosol] + H+ [cytosol] + hexanesulfonate [cytosol] + phosphate [cytosol]
   Genes: HMPREF1095_RS00125 and unknown genes

79. Mercury (Hg+2) ABC transporter (HG2abc)
   ATP [cytosol] + H2O [cytosol] + Hg2+ [cytosol] => ADP [cytosol] + H+ [cytosol] + Hg2+ [extracellular space] + phosphate [cytosol]
   Genes: HMPREF1095_RS20315 or HMPREF1095_RS00545 or HMPREF1095_RS29020

80. L-histidine reversible transport via proton symport (HISt2r)
   H+ [extracellular space] + L-histidine [extracellular space] <=> H+ [cytosol] + L-histidine [cytosol]

81. Hypoxanthine Transport (HYXNt)
   Hypoxanthine [extracellular space] <=> Hypoxanthine [cytosol]
   Genes: HMPREF1095_RS03295 or HMPREF1095_RS05090 or HMPREF1095_RS11790 or HMPREF1095_RS16430 or HMPREF1095_RS12205

82. L-isoleucine transport via ABC system (ILEabc)
   ATP [cytosol] + H2O [cytosol] + L-isoleucine [extracellular space] => ADP [cytosol] + H+ [cytosol] + L-isoleucine [cytosol] + phosphate [cytosol]
   Genes: (HMPREF1095_RS19595 or HMPREF1095_RS14180 or HMPREF1095_RS04810 or HMPREF1095_RS13930 or HMPREF1095_RS15305 or HMPREF1095_RS10800) or (HMPREF1095_RS04815 or HMPREF1095_RS14200 or HMPREF1095_RS13950 or HMPREF1095_RS19575 or HMPREF1095_RS10820 or HMPREF1095_RS15285) or (HMPREF1095_RS04800 or HMPREF1095_RS15295 or HMPREF1095_RS13940 or HMPREF1095_RS14190 or HMPREF1095_RS19605 or HMPREF1095_RS10810) or (HMPREF1095_RS13935 or HMPREF1095_RS15300 or HMPREF1095_RS14185 or HMPREF1095_RS10805 or HMPREF1095_RS04805 or HMPREF1095_RS19600) or (HMPREF1095_RS13945 or HMPREF1095_RS14195 or HMPREF1095_RS04795 or HMPREF1095_RS15290 or HMPREF1095_RS10815 or HMPREF1095_RS19610)

83. L-isoleucine reversible transport via proton symport (ILEt2r)
   H+ [extracellular space] + L-isoleucine [extracellular space] <=> H+ [cytosol] + L-isoleucine [cytosol]
   Genes: HMPREF1095_RS16555

84. isethionate transport via ABC system (ISETACabc)
   ATP [cytosol] + H2O [cytosol] + Isethionic acid [extracellular space] => ADP [cytosol] + H+ [cytosol] + Isethionic acid [cytosol] + phosphate [cytosol]
   Genes: HMPREF1095_RS00125 and unknown genes

85. Lactulose transport via proton symport (LACTLt)
   H+ [extracellular space] + Lactulose [extracellular space] <=> H+ [cytosol] + Lactulose [cytosol]

86. lactose transport via ABC system (import) (LCTSabc)
   ATP [cytosol] + H2O [cytosol] + Lactose [extracellular space] => ADP [cytosol] + H+ [cytosol] + Lactose [cytosol] + phosphate [cytosol]
   Genes: unknown gene and HMPREF1095_RS08295 and unknown gene

87. L-cysteate transport via ABC system (LCYSTabc)
   L-cysteate(1-) [extracellular space] + ATP [cytosol] + H2O [cytosol] => L-cysteate(1-) [cytosol] + ADP [cytosol] + H+ [cytosol] + phosphate [cytosol]
   Genes: HMPREF1095_RS00125 and unknown genes

88. L-leucine transport via ABC system (LEUabc)
   ATP [cytosol] + H2O [cytosol] + L-leucine [extracellular space] => ADP [cytosol] + H+ [cytosol] + L-leucine [cytosol] + phosphate [cytosol]
   Genes: (HMPREF1095_RS13930 or HMPREF1095_RS04810 or HMPREF1095_RS14180 or HMPREF1095_RS19595 or HMPREF1095_RS15305 or HMPREF1095_RS10800) or (HMPREF1095_RS19575 or HMPREF1095_RS14200 or HMPREF1095_RS04815 or HMPREF1095_RS13950 or HMPREF1095_RS15285 or HMPREF1095_RS10820) or (HMPREF1095_RS04800 or HMPREF1095_RS15295 or HMPREF1095_RS14190 or HMPREF1095_RS13940 or HMPREF1095_RS10810 or HMPREF1095_RS19605) or (HMPREF1095_RS19600 or HMPREF1095_RS04805 or HMPREF1095_RS14185 or HMPREF1095_RS10805 or HMPREF1095_RS13935 or HMPREF1095_RS15300) or (HMPREF1095_RS19610 or HMPREF1095_RS10815 or HMPREF1095_RS15290 or HMPREF1095_RS04795 or HMPREF1095_RS14195 or HMPREF1095_RS13945)

89. L-leucine reversible transport via proton symport (LEUt2r)
   H+ [extracellular space] + L-leucine [extracellular space] <=> H+ [cytosol] + L-leucine [cytosol]
   Genes: HMPREF1095_RS16555

90. L-lysine reversible transport via proton symport (LYSt2r)
   H+ [extracellular space] + L-lysine [extracellular space] <=> H+ [cytosol] + L-lysine [cytosol]

91. L-Lactate Reversible Transport via Proton Symport (L_LACt2r)
   H+ [extracellular space] + L-lactate [extracellular space] <=> H+ [cytosol] + L-lactate [cytosol]
   Genes: HMPREF1095_RS07895

92. maltohexaose transport via ABC system (MALTHXabc)
   ATP [cytosol] + H2O [cytosol] + Maltohexaose [extracellular space] => ADP [cytosol] + H+ [cytosol] + Maltohexaose [cytosol] + phosphate [cytosol]
   Genes: HMPREF1095_RS16210 or (HMPREF1095_RS06140 or HMPREF1095_RS15000) or HMPREF1095_RS14390 or (HMPREF1095_RS28885 or HMPREF1095_RS16215)

93. Maltotriose transport via ABC system (MALTTRabc), EC 3.6.3
   ATP [cytosol] + H2O [cytosol] + maltotriose [extracellular space] => ADP [cytosol] + H+ [cytosol] + maltotriose [cytosol] + phosphate [cytosol]
   Genes: (HMPREF1095_RS16215 or HMPREF1095_RS28885) and (HMPREF1095_RS06140 or HMPREF1095_RS15000) and HMPREF1095_RS16210 and HMPREF1095_RS14390

94. maltose transport via ABC system (MALTabc), EC 3.6.3.19
   ATP [cytosol] + H2O [cytosol] + Maltose [extracellular space] => ADP [cytosol] + H+ [cytosol] + Maltose [cytosol] + phosphate [cytosol]
   Genes: HMPREF1095_RS14390 or ((HMPREF1095_RS16240 or HMPREF1095_RS17220) and unknown gene and (HMPREF1095_RS17780 or HMPREF1095_RS17315 or HMPREF1095_RS17085 or HMPREF1095_RS16235)) or (HMPREF1095_RS23695 or HMPREF1095_RS14390 or HMPREF1095_RS13525) or unknown genes and HMPREF1095_RS08295) or (HMPREF1095_RS16210 and (HMPREF1095_RS15000 or HMPREF1095_RS06140) and (HMPREF1095_RS16215 or HMPREF1095_RS28885))

95. maltose transport via PEP:Pyr PTS (MALTpts)
   Maltose [extracellular space] + Phosphoenolpyruvate [cytosol] => Maltose 6-phosphate [cytosol] + Pyruvate [cytosol]
   Genes: HMPREF1095_RS15230 and HMPREF1095_RS15230 and unknown gene and HMPREF1095_RS07970

96. mannotriose transport via ABC transporter (MANTRabc)
   ATP [cytosol] + H2O [cytosol] + mannotriose (beta-1,4) [extracellular space] => ADP [cytosol] + H+ [cytosol] + mannotriose (beta-1,4) [cytosol] + phosphate [cytosol]

97. mannose transport via ABC transporter (MANabc)
   ATP [cytosol] + H2O [cytosol] + D-Mannose [extracellular space] => ADP [cytosol] + H+ [cytosol] + D-Mannose [cytosol] + phosphate [cytosol]

98. D-mannose transport via PEP:Pyr PTS (MANpts)
   D-Mannose [extracellular space] + Phosphoenolpyruvate [cytosol] => D-Mannose 6-phosphate [cytosol] + Pyruvate [cytosol]
   Genes: HMPREF1095_RS15810 or ((HMPREF1095_RS27650 or HMPREF1095_RS16865 or HMPREF1095_RS15820) and (HMPREF1095_RS16860 or HMPREF1095_RS15815) and HMPREF1095_RS07970 and unknown gene and (HMPREF1095_RS27650 or HMPREF1095_RS16870 or HMPREF1095_RS15825))

99. L-methionyl-L-alanine transport via ABC system (METALAabc)
   ATP [cytosol] + H2O [cytosol] + L-methionyl-L-alanine [extracellular space] => ADP [cytosol] + H+ [cytosol] + L-methionyl-L-alanine [cytosol] + phosphate [cytosol]
   Genes: (HMPREF1095_RS20085 or HMPREF1095_RS18600 or HMPREF1095_RS02845 or HMPREF1095_RS13195 or HMPREF1095_RS16610 or HMPREF1095_RS03055 or HMPREF1095_RS18510 or HMPREF1095_RS14400 or HMPREF1095_RS02910 or HMPREF1095_RS23155 or HMPREF1095_RS12300 or HMPREF1095_RS16785 or HMPREF1095_RS13565 or HMPREF1095_RS23225) or (HMPREF1095_RS16795 or HMPREF1095_RS12310 or HMPREF1095_RS02925 or HMPREF1095_RS18590) or (HMPREF1095_RS01165 or HMPREF1095_RS14405 or HMPREF1095_RS23220 or HMPREF1095_RS23150 or HMPREF1095_RS18605 or HMPREF1095_RS20090 or HMPREF1095_RS18515 or HMPREF1095_RS02840 or HMPREF1095_RS16790 or HMPREF1095_RS02905 or HMPREF1095_RS03050 or HMPREF1095_RS16615 or HMPREF1095_RS12305 or HMPREF1095_RS13570 or HMPREF1095_RS13200) or (HMPREF1095_RS13560 or HMPREF1095_RS13190 or HMPREF1095_RS00140 or HMPREF1095_RS02915 or HMPREF1095_RS16630 or HMPREF1095_RS23230 or HMPREF1095_RS20110) or (HMPREF1095_RS12320 or HMPREF1095_RS23130 or HMPREF1095_RS18610 or HMPREF1095_RS06765 or HMPREF1095_RS14420 or HMPREF1095_RS02850 or HMPREF1095_RS16780 or HMPREF1095_RS18505 or HMPREF1095_RS02040 or HMPREF1095_RS03045)

100. D-methionine transport via ABC system (METDabc)
   ATP [cytosol] + H2O [cytosol] + D-Methionine [extracellular space] => ADP [cytosol] + H+ [cytosol] + D-Methionine [cytosol] + phosphate [cytosol]
   Genes: unknown gene and (HMPREF1095_RS12775 or WP_002567115.1) and HMPREF1095_RS12780

101. L-methionine S-oxide transport via ABC system (METSOX1abc)
   ATP [cytosol] + H2O [cytosol] + L-Methionine Sulfoxide [extracellular space] => ADP [cytosol] + H+ [cytosol] + L-Methionine Sulfoxide [cytosol] + phosphate [cytosol]
   Genes: unknown gene and (HMPREF1095_RS12775 or WP_002567115.1) and HMPREF1095_RS12780

102. L-methionine R-oxide transport via ABC system (METSOX2abc)
   ATP [cytosol] + H2O [cytosol] + L-methionine-R-sulfoxide [extracellular space] => ADP [cytosol] + H+ [cytosol] + L-methionine-R-sulfoxide [cytosol] + phosphate [cytosol]
   Genes: HMPREF1095_RS12780 and unknown gene and (HMPREF1095_RS12775 or WP_002567115.1)

103. L-methionine transport via ABC system (METabc)
   ATP [cytosol] + H2O [cytosol] + L-methionine [extracellular space] => ADP [cytosol] + H+ [cytosol] + L-methionine [cytosol] + phosphate [cytosol]
   Genes: (HMPREF1095_RS12775 or WP_002567115.1) and unknown gene and HMPREF1095_RS12780

104. Menaquinone secretion (menaquinone 7) (MK7te)
   Menaquinone 7 [extracellular space] => Menaquinone 7 [cytosol]

105. Menaquinone Secretion/ Uptake (Menaquinone 8) (MK8t)
   Menaquinone 8 [cytosol] <=> Menaquinone 8 [extracellular space]

106. mannitol transport via PEP:Pyr PTS (MNLpts)
   D-Mannitol [extracellular space] + Phosphoenolpyruvate [cytosol] => D-Mannitol 1-phosphate [cytosol] + Pyruvate [cytosol]
   Genes: unknown genes and HMPREF1095_RS07970 and unknown gene

107. manganese transport in via proton symport (MNt2)
   H+ [extracellular space] + Mn2+ [extracellular space] => H+ [cytosol] + Mn2+ [cytosol]

108. MOPS transport via ABC system (MOPSabc)
   ATP [cytosol] + H2O [cytosol] + 3-(n-Morpholino)Propanesulfonic Acid [extracellular space] => ADP [cytosol] + H+ [cytosol] + 3-(n-Morpholino)Propanesulfonic Acid [cytosol] + phosphate [cytosol]
   Genes: HMPREF1095_RS00125 and unknown genes

109. methanesulfonate transport via ABC system (periplasm) (MSO3abc)
   ATP [cytosol] + H2O [cytosol] + methanesulfonate [extracellular space] => ADP [cytosol] + H+ [cytosol] + methanesulfonate [cytosol] + phosphate [cytosol]
   Genes: HMPREF1095_RS00125 and unknown genes

110. Nicotinic acid transport by proton symport reversible (NACt2r)
   H+ [cytosol] + Nicotinate [cytosol] <=> H+ [extracellular space] + Nicotinate [extracellular space]

111. Sodium Proton Antiporter (H:Na Is 1:1) (NAt3_1)
   H+ [extracellular space] + Sodium [cytosol] <=> H+ [cytosol] + Sodium [extracellular space]
   Genes: (WP_002569511.1 or WP_002564708.1) or ((WP_002567254.1 or HMPREF1095_RS12075 or WP_002567896.1 or WP_002568013.1 or HMPREF1095_RS16160) and (WP_002564708.1 or WP_002569511.1))

112. Transport of Ammonium ion (NH4tb), EC 3.2.1.18
   Ammonium [extracellular space] <=> Ammonium [cytosol]

113. NMN permease (NMNP)
   NMN [extracellular space] => NMN [cytosol]
   Genes: HMPREF1095_RS27975

114. nitrite transport in via proton symport, reversible (NO2t2r)
   H+ [extracellular space] + Nitrite [extracellular space] <=> H+ [cytosol] + Nitrite [cytosol]
   Genes: WP_002565236.1

115. nitrate transport via ABC system (NO3abc)
   ATP [cytosol] + H2O [cytosol] + Nitrate [extracellular space] => ADP [cytosol] + H+ [cytosol] + Nitrate [cytosol] + phosphate [cytosol]
   Genes: HMPREF1095_RS00135

116. nitrate transport in via proton symport (NO3t2)
   H+ [extracellular space] + Nitrate [extracellular space] => H+ [cytosol] + Nitrate [cytosol]
   Genes: WP_002565236.1

117. O2 transport in via diffusion (O2t5i)
   O2 [extracellular space] => O2 [cytosol]

118. Octadecanoate transport via proton symport (OCDCAt2)
   H+ [extracellular space] + octadecanoate (n-C18:0) [extracellular space] => H+ [cytosol] + octadecanoate (n-C18:0) [cytosol]

119. Lead (Pb+2) ABC transporter (PBt)
   ATP [cytosol] + H2O [cytosol] + Lead [cytosol] => ADP [cytosol] + H+ [cytosol] + Lead [extracellular space] + phosphate [cytosol]
   Genes: HMPREF1095_RS20315 or HMPREF1095_RS00545 or HMPREF1095_RS29020

120. L-phenylalanine reversible transport via proton symport (PHEt2r)
   H+ [extracellular space] + L-phenylalanine [extracellular space] <=> H+ [cytosol] + L-phenylalanine [cytosol]

121. phosphate transport via ABC system (PIabc), EC 3.6.3.27
   ATP [cytosol] + H2O [cytosol] + phosphate [extracellular space] => ADP [cytosol] + H+ [cytosol] + 2 phosphate [cytosol]
   Genes: (HMPREF1095_RS02685 or HMPREF1095_RS06300 or HMPREF1095_RS20480) and (HMPREF1095_RS20470 or HMPREF1095_RS02695) and (HMPREF1095_RS02700 or HMPREF1095_RS20465) and (HMPREF1095_RS02690 or HMPREF1095_RS20475)

122. PIt6b irreversible (PIt6bi)
   H+ [extracellular space] + phosphate [extracellular space] => H+ [cytosol] + phosphate [cytosol]
   Genes: HMPREF1095_RS00185

123. PIt7ir
   3 Sodium [extracellular space] + phosphate [extracellular space] => 3 Sodium [cytosol] + phosphate [cytosol]
   Genes: HMPREF1095_RS03520 or HMPREF1095_RS06080

124. Pantothenate transport via ECF transporter (PNTOabc)
   ATP [cytosol] + H2O [cytosol] + (R)-Pantothenate [extracellular space] => ADP [cytosol] + H+ [cytosol] + phosphate [cytosol] + (R)-Pantothenate [cytosol]

125. Pantothenate sodium symporter (PNTOt4)
   Sodium [extracellular space] + (R)-Pantothenate [extracellular space] => Sodium [cytosol] + (R)-Pantothenate [cytosol]
   Genes: HMPREF1095_RS12390

126. Diphosphate export via proton symport (PPIt2e)
   H+ [cytosol] + Diphosphate [cytosol] => H+ [extracellular space] + Diphosphate [extracellular space]
   Genes: HMPREF1095_RS00185

127. proline transporter (PROt4r)
   Sodium [extracellular space] + L-proline [extracellular space] <=> Sodium [cytosol] + L-proline [cytosol]
   Genes: (HMPREF1095_RS11785 or HMPREF1095_RS12670) or HMPREF1095_RS18695

128. Putrescine-ABC transport (PTRCabc), EC 3.6.3.31
   ATP [cytosol] + H2O [cytosol] + Putrescine [extracellular space] => ADP [cytosol] + H+ [cytosol] + phosphate [cytosol] + Putrescine [cytosol]
   Genes: unknown gene and HMPREF1095_RS01170 and HMPREF1095_RS20290 and unknown gene and HMPREF1095_RS20285 and HMPREF1095_RS20295 and (HMPREF1095_RS14020 or HMPREF1095_RS20280 or HMPREF1095_RS20620)

129. Pyridoxamine transport via ECF transporter (PYDAMabc)
   ATP [cytosol] + H2O [cytosol] + Pyridoxamine [extracellular space] => ADP [cytosol] + H+ [cytosol] + phosphate [cytosol] + Pyridoxamine [cytosol]

130. Pyridoxine transport via ECF transporter (PYDXNabc)
   ATP [cytosol] + H2O [cytosol] + Pyridoxine [extracellular space] => ADP [cytosol] + H+ [cytosol] + phosphate [cytosol] + Pyridoxine [cytosol]

131. raffinose transport via ABC system (import) (RAFFabc)
   ATP [cytosol] + H2O [cytosol] + Raffinose [extracellular space] => ADP [cytosol] + H+ [cytosol] + phosphate [cytosol] + Raffinose [cytosol]

132. riboflavin transport in via proton symport reversible (RIBFLVt2r)
   H+ [extracellular space] + Riboflavin [extracellular space] <=> H+ [cytosol] + Riboflavin [cytosol]
   Genes: HMPREF1095_RS16960 or HMPREF1095_RS18865

133. L-rhamnose transport via proton symport (RMNt2)
   H+ [extracellular space] + L-Rhamnose [extracellular space] <=> H+ [cytosol] + L-Rhamnose [cytosol]
   Genes: HMPREF1095_RS01270

134. salicin transport via PEP:Pyr PTS (SALCpts)
   Phosphoenolpyruvate [cytosol] + Salicin [extracellular space] => Pyruvate [cytosol] + Salicin 6-phosphate [cytosol]
   Genes: (HMPREF1095_RS07985 or HMPREF1095_RS28185) and HMPREF1095_RS07970 and unknown gene and (HMPREF1095_RS07985 or HMPREF1095_RS28185) and (HMPREF1095_RS28185 or HMPREF1095_RS07985)

135. D sorbitol transport via PEPPyr PTS (SBTpts)
   Phosphoenolpyruvate [cytosol] + D-glucitol [extracellular space] => Pyruvate [cytosol] + D-Sorbitol 6-phosphate [cytosol]
   Genes: unknown genes and HMPREF1095_RS07970 and unknown genes

136. L-serine reversible transport via proton symport (SERt2r)
   H+ [extracellular space] + L-serine [extracellular space] <=> H+ [cytosol] + L-serine [cytosol]

137. sulfate transport in via proton symport (SO4t2)
   H+ [extracellular space] + sulfate [extracellular space] <=> H+ [cytosol] + sulfate [cytosol]
   Genes: HMPREF1095_RS08080

138. spermidine transport via ABC system (SPMDabc), EC 3.6.3.31
   ATP [cytosol] + H2O [cytosol] + Spermidine [extracellular space] => ADP [cytosol] + H+ [cytosol] + phosphate [cytosol] + Spermidine [cytosol]
   Genes: unknown gene and HMPREF1095_RS20285 and HMPREF1095_RS20295 and (HMPREF1095_RS20620 or HMPREF1095_RS20280 or HMPREF1095_RS14020) and unknown gene and HMPREF1095_RS01170 and HMPREF1095_RS20290

139. stachyose transport via ABC system (import) (STYSabc)
   ATP [cytosol] + H2O [cytosol] + Stachyose [extracellular space] => ADP [cytosol] + H+ [cytosol] + phosphate [cytosol] + Stachyose [cytosol]

140. succinate transport via proton symport (SUCCt2r)
   H+ [extracellular space] + Succinate [extracellular space] <=> H+ [cytosol] + Succinate [cytosol]

141. sucrose transport via PEP:Pyr PTS (SUCpts), EC 2.7.1.69
   Phosphoenolpyruvate [cytosol] + Sucrose [extracellular space] => Pyruvate [cytosol] + Sucrose 6-phosphate [cytosol]
   Genes: (HMPREF1095_RS07680 or HMPREF1095_RS26220 or HMPREF1095_RS08830) and (HMPREF1095_RS07680 or HMPREF1095_RS08830 or HMPREF1095_RS26220) and unknown gene and HMPREF1095_RS07970

142. sulfoacetate transport via ABC system (SULFACabc)
   ATP [cytosol] + H2O [cytosol] + sulfoacetate [extracellular space] => ADP [cytosol] + H+ [cytosol] + phosphate [cytosol] + sulfoacetate [cytosol]
   Genes: unknown genes and HMPREF1095_RS00125

143. taurine transport via ABC system (TAURabc), EC 3.6.3.36
   ATP [cytosol] + H2O [cytosol] + Taurine [extracellular space] => ADP [cytosol] + H+ [cytosol] + phosphate [cytosol] + Taurine [cytosol]
   Genes: (HMPREF1095_RS00125 and unknown genes or HMPREF1095_RS00135

144. Thiamine Transport in via Proton Antiport (THMt3)
   H+ [cytosol] + Thiamin [extracellular space] <=> H+ [extracellular space] + Thiamin [cytosol]
   Genes: HMPREF1095_RS07865 or HMPREF1095_RS07855

145. L-threonine reversible transport via proton symport (THRt2r)
   H+ [extracellular space] + L-threonine [extracellular space] <=> H+ [cytosol] + L-threonine [cytosol]

146. trehalose transport via PEP:Pyr PTS (TREpts), EC 2.7.1.69
   Phosphoenolpyruvate [cytosol] + Trehalose [extracellular space] => Pyruvate [cytosol] + alpha,alpha-Trehalose 6-phosphate [cytosol]
   Genes: HMPREF1095_RS18315 and HMPREF1095_RS18315 and HMPREF1095_RS07970 and unknown gene

147. L-tryptophan reversible transport via proton symport (TRPt2r)
   H+ [extracellular space] + L-tryptophan [extracellular space] <=> H+ [cytosol] + L-tryptophan [cytosol]

148. L-tyrosine reversible transport via proton symport (TYRt2r)
   H+ [extracellular space] + L-tyrosine [extracellular space] <=> H+ [cytosol] + L-tyrosine [cytosol]

149. uracil transport in via proton symport (URAt2)
   H+ [extracellular space] + uracil [extracellular space] => H+ [cytosol] + uracil [cytosol]
   Genes: (HMPREF1095_RS07855 or HMPREF1095_RS07865) or (WP_002564902.1 or WP_002566724.1 or HMPREF1095_RS24690 or WP_002569612.1 or WP_002565310.1 or WP_002569392.1)

150. Urea Transport via Facilitate Diffusion (UREAt)
   Urea [extracellular space] <=> Urea [cytosol]

151. L-valine transport via ABC system (VALabc)
   ATP [cytosol] + H2O [cytosol] + L-valine [extracellular space] => ADP [cytosol] + H+ [cytosol] + phosphate [cytosol] + L-valine [cytosol]
   Genes: (HMPREF1095_RS19595 or HMPREF1095_RS14180 or HMPREF1095_RS04810 or HMPREF1095_RS13930 or HMPREF1095_RS15305 or HMPREF1095_RS10800) or (HMPREF1095_RS13950 or HMPREF1095_RS14200 or HMPREF1095_RS04815 or HMPREF1095_RS19575 or HMPREF1095_RS10820 or HMPREF1095_RS15285) or (HMPREF1095_RS15295 or HMPREF1095_RS04800 or HMPREF1095_RS10810 or HMPREF1095_RS19605 or HMPREF1095_RS14190 or HMPREF1095_RS13940) or (HMPREF1095_RS15300 or HMPREF1095_RS13935 or HMPREF1095_RS10805 or HMPREF1095_RS14185 or HMPREF1095_RS04805 or HMPREF1095_RS19600) or (HMPREF1095_RS19610 or HMPREF1095_RS10815 or HMPREF1095_RS15290 or HMPREF1095_RS04795 or HMPREF1095_RS13945 or HMPREF1095_RS14195)

152. L-valine reversible transport via proton symport (VALt2r)
   H+ [extracellular space] + L-valine [extracellular space] <=> H+ [cytosol] + L-valine [cytosol]
   Genes: HMPREF1095_RS16555

153. xanthine transport in via proton symport (XANt2)
   H+ [extracellular space] + Xanthine [extracellular space] => H+ [cytosol] + Xanthine [cytosol]
   Genes: HMPREF1095_RS04315 or HMPREF1095_RS16255 or HMPREF1095_RS05305 or HMPREF1095_RS28410 or HMPREF1095_RS16725 or HMPREF1095_RS05375 or HMPREF1095_RS15040 or HMPREF1095_RS06260

154. D-xylose transport via ABC system (XYLabc)
   ATP [cytosol] + H2O [cytosol] + aldehydo-D-xylose [extracellular space] => ADP [cytosol] + H+ [cytosol] + phosphate [cytosol] + aldehydo-D-xylose [cytosol]
   Genes: unknown gene and HMPREF1095_RS00815 and unknown gene

155. D-Xylose Reversible Transport (XYLt)
   aldehydo-D-xylose [extracellular space] <=> aldehydo-D-xylose [cytosol]
   Genes: HMPREF1095_RS02005

156. zinc transport via ABC system (ZNabc), EC 3.6.3.5
   ATP [cytosol] + H2O [cytosol] + Zinc [extracellular space] => ADP [cytosol] + H+ [cytosol] + phosphate [cytosol] + Zinc [cytosol]
   Genes: (HMPREF1095_RS26850 or HMPREF1095_RS07025) and (HMPREF1095_RS26855 or HMPREF1095_RS07030) and (HMPREF1095_RS26860 or HMPREF1095_RS07035)

157. Major Facilitator (Mfs) Tcdb:2.A.18.6.3 (r1144)
   L-glutamate [extracellular space] + Sodium [extracellular space] => L-glutamate [cytosol] + Sodium [cytosol]
   Genes: (HMPREF1095_RS18940 or HMPREF1095_RS16575 or HMPREF1095_RS28620 or HMPREF1095_RS06330) or HMPREF1095_RS00965 or HMPREF1095_RS06105

158. Y+Lat2 Utilized Transport (r1667)
   L-arginine [extracellular space] + Ornithine [cytosol] <=> L-arginine [cytosol] + Ornithine [extracellular space]
   Genes: HMPREF1095_RS22535 or HMPREF1095_RS00255 or HMPREF1095_RS02120

159. Major Facilitator(MFS) TCDB:2.A.1.14.6 (r2137)
   Chloride [extracellular space] <=> Chloride [cytosol]
   Genes: WP_002564303.1

160. 7-Aminoclonazepam transport, reversible, hypothetical reaction (t7ACZP)
   7-Aminoclonazepam [extracellular space] <=> 7-Aminoclonazepam [cytosol]

161. 7-Amino Nitrozepam transport, reversible, hypothetical reaction (tANZP)
   7-Amino Nitrozepam [extracellular space] <=> 7-Amino Nitrozepam [cytosol]

162. Chloramphenicol transport, reversible, hypothetical reaction (tCAP)
   Chloramphenicol [extracellular space] <=> Chloramphenicol [cytosol]

163. Clonazepam transport, reversible, hypothetical reaction (tCZP)
   Clonazepam [extracellular space] <=> Clonazepam [cytosol]

164. Nitrosochloramphenicol transport, reversible, hypothetical reaction (tNCAP)
   Nitrosochloramphenicol [extracellular space] <=> Nitrosochloramphenicol [cytosol]

165. Nitrazepam transport, reversible, hypothetical reaction (tNZP)
   Nitrazepam, Benzalin, Neozepam [extracellular space] <=> Nitrazepam, Benzalin, Neozepam [cytosol]

166. Copper transport via ABC system (Cuabc), EC 3.6.3.4
   ATP [cytosol] + Cu2+ [extracellular space] + H2O [cytosol] => ADP [cytosol] + Cu2+ [cytosol] + H+ [cytosol] + phosphate [cytosol]
   Genes: HMPREF1095_RS29020 or HMPREF1095_RS20315 or HMPREF1095_RS00545

167. Copper export via ATPase (Cut1), EC 3.6.3, 3.6.3.4
   ATP [cytosol] + Cu2+ [cytosol] + H2O [cytosol] => ADP [cytosol] + Cu2+ [extracellular space] + H+ [cytosol] + phosphate [cytosol]
   Genes: HMPREF1095_RS29020 or HMPREF1095_RS20315 or HMPREF1095_RS00545

168. H+/K+ Gastric/Non-Gastric P-ATPase And ABC ATPase (HKt), EC 3.6.3.10, 3.6.3.12
   ATP [cytosol] + H2O [cytosol] + potassium [extracellular space] => ADP [cytosol] + H+ [extracellular space] + potassium [cytosol] + phosphate [cytosol]
   Genes: HMPREF1095_RS24545 or HMPREF1095_RS24540 or HMPREF1095_RS24550

169. potassium transport via uniport reversible (facilitated diffusion) (Kt1r)
   potassium [extracellular space] <=> potassium [cytosol]

170. potassium proton antiporter irreversible (Kt3)
   H+ [extracellular space] + potassium [cytosol] => H+ [cytosol] + potassium [extracellular space]
   Genes: (HMPREF1095_RS03280 or HMPREF1095_RS07040) or HMPREF1095_RS10275 or (HMPREF1095_RS10280 or HMPREF1095_RS07045 or HMPREF1095_RS03285 or HMPREF1095_RS24570)

171. magnesium transport via ABC system (MG2abc), EC 3.6.3.2
   ATP [cytosol] + H2O [cytosol] + magnesium [extracellular space] => ADP [cytosol] + H+ [cytosol] + magnesium [cytosol] + phosphate [cytosol]

172. magnesium transport in/out via permease (no H+) (MGt5)
   magnesium [cytosol] <=> magnesium [extracellular space]
   Genes: (WP_007035852.1 or WP_002567947.1) or (HMPREF1095_RS02940 or HMPREF1095_RS16415)

173. D-ribose transport out via ABC system (RIBABCte)
   ATP [cytosol] + H2O [cytosol] + D-ribose [cytosol] => ADP [cytosol] + H+ [cytosol] + phosphate [cytosol] + D-ribose [extracellular space]
   Genes: (HMPREF1095_RS12815 or HMPREF1095_RS19365 or HMPREF1095_RS15205 or HMPREF1095_RS03540 or HMPREF1095_RS03555 or HMPREF1095_RS19050 or HMPREF1095_RS24845) and (HMPREF1095_RS15340 or HMPREF1095_RS24420 or HMPREF1095_RS22685 or HMPREF1095_RS03545 or HMPREF1095_RS05275 or HMPREF1095_RS15200 or HMPREF1095_RS27025 or HMPREF1095_RS04750 or HMPREF1095_RS02435 or HMPREF1095_RS12825 or HMPREF1095_RS16280 or HMPREF1095_RS19375 or HMPREF1095_RS26065 or HMPREF1095_RS28775 or HMPREF1095_RS18010 or HMPREF1095_RS22420 or HMPREF1095_RS17685 or HMPREF1095_RS24850 or HMPREF1095_RS12180 or HMPREF1095_RS17755 or HMPREF1095_RS06425 or HMPREF1095_RS19060 or HMPREF1095_RS23785) and (HMPREF1095_RS19055 or HMPREF1095_RS04755 or HMPREF1095_RS27030 or HMPREF1095_RS14295 or HMPREF1095_RS18005 or HMPREF1095_RS23795 or HMPREF1095_RS04875 or HMPREF1095_RS12175 or HMPREF1095_RS06435 or HMPREF1095_RS03550 or HMPREF1095_RS02440 or HMPREF1095_RS12820 or HMPREF1095_RS20435 or HMPREF1095_RS15335 or HMPREF1095_RS05285 or HMPREF1095_RS15195 or HMPREF1095_RS16275 or HMPREF1095_RS19370 or HMPREF1095_RS24425 or HMPREF1095_RS17750) and (HMPREF1095_RS19065 or HMPREF1095_RS12830)

174. D-ribose transport via ABC system (RIBabc), EC 3.6.3.17
   ATP [cytosol] + H2O [cytosol] + D-ribose [extracellular space] => ADP [cytosol] + H+ [cytosol] + phosphate [cytosol] + D-ribose [cytosol]
   Genes: (HMPREF1095_RS19065 or HMPREF1095_RS12830) and (HMPREF1095_RS14295 or HMPREF1095_RS18005 or HMPREF1095_RS23795 or HMPREF1095_RS04755 or HMPREF1095_RS27030 or HMPREF1095_RS19055 or HMPREF1095_RS16275 or HMPREF1095_RS19370 or HMPREF1095_RS24425 or HMPREF1095_RS17750 or HMPREF1095_RS15335 or HMPREF1095_RS05285 or HMPREF1095_RS15195 or HMPREF1095_RS12820 or HMPREF1095_RS20435 or HMPREF1095_RS04875 or HMPREF1095_RS12175 or HMPREF1095_RS02440 or HMPREF1095_RS06435 or HMPREF1095_RS03550) and (HMPREF1095_RS24845 or HMPREF1095_RS19050 or HMPREF1095_RS03555 or HMPREF1095_RS03540 or HMPREF1095_RS15205 or HMPREF1095_RS19365 or HMPREF1095_RS12815) and (HMPREF1095_RS06425 or HMPREF1095_RS19060 or HMPREF1095_RS23785 or HMPREF1095_RS22420 or HMPREF1095_RS18010 or HMPREF1095_RS28775 or HMPREF1095_RS26065 or HMPREF1095_RS17755 or HMPREF1095_RS12180 or HMPREF1095_RS24850 or HMPREF1095_RS17685 or HMPREF1095_RS02435 or HMPREF1095_RS12825 or HMPREF1095_RS19375 or HMPREF1095_RS16280 or HMPREF1095_RS03545 or HMPREF1095_RS22685 or HMPREF1095_RS15340 or HMPREF1095_RS24420 or HMPREF1095_RS04750 or HMPREF1095_RS15200 or HMPREF1095_RS27025 or HMPREF1095_RS05275)